One subsystem of KBase model GCF_000023785.1, a genome-scale metabolic model of Hirschia baltica ATCC 49814: 9 reactions and 9 genes.
The model file names no subsystems; reactions are grouped by the subsystem or pathway that their identifiers have in BiGG, VMH, KEGG or MetaCyc, so a group may be only a fragment of its pathway.

- NAD + NADPH <=> NADH + NADP in the cytosol. NADPH:NAD+ oxidoreductase (B-specific) (EC 1.6.1.1, 1.6.1.2, 1.6.1.3), encoded by (HBAL_RS14815 and HBAL_RS14820) or HBAL_RS14810.
- ATP + NAD <=> NADP + ADP + H+ in the cytosol. ATP:NAD+ 2'-phosphotransferase (EC 2.7.1.23), encoded by HBAL_RS10675.
- O2 + L-Aspartate => H2O2 + H+ + Iminoaspartate in the cytosol. L-aspartate:oxygen oxidoreductase (EC 1.4.3.16), encoded by HBAL_RS05660.
- Glycerone-phosphate + Iminoaspartate => 2 H2O + Phosphate + Quinolinate in the cytosol. glycerone phosphate:iminosuccinate alkyltransferase (cyclizing) (EC 2.5.1.72), encoded by HBAL_RS05670.
- H+ + PRPP + Quinolinate => CO2 + PPi + Nicotinate ribonucleotide in the cytosol. Nicotinate-nucleotide:pyrophosphate phosphoribosyltransferase (carboxylating) (EC 2.4.2.19), encoded by HBAL_RS05655.
- ATP + Nicotinate ribonucleotide <=> PPi + Deamido-NAD in the cytosol. ATP:nicotinamide-nucleotide adenylyltransferase (EC 2.7.7.1, 2.7.7.18), encoded by HBAL_RS00820.
- H2O + ATP + L-Glutamine + Deamido-NAD => NAD + PPi + AMP + L-Glutamate + 2 H+ in the cytosol. Deamido-NAD+:L-glutamine amido-ligase (AMP-forming) (EC 6.3.5.1), encoded by HBAL_RS09230.
- ATP + NH3 + Deamido-NAD => NAD + PPi + AMP + 2 H+ in the cytosol. deamido-NAD+:ammonia ligase (AMP-forming) (EC 6.3.1.5, 6.3.5.1), encoded by HBAL_RS09230.
- PRPP + Niacin => PPi + Nicotinate ribonucleotide in the cytosol. Nicotinate D-ribonucleotide:diphosphate phosphoribosyltransferase (EC 2.4.2.11), no gene assigned.

Subsystem: Nicotinate and nicotinamide metabolism